SRR9220787.asm1 (Gibbons-Lab/2021_microbiome_course_data): TCA cycle
Organism: an organism or community that the file does not name
4 reactions and 8 genes.
The model file names no subsystems; reactions are grouped by the subsystem or pathway that their identifiers have in BiGG, VMH, KEGG or MetaCyc, so a group may be only a fragment of its pathway.

reaction | equation | compartment | EC | gene rule | PMID
FRD5 | Fumarate + Menaquinol 6 -> Menaquinone 6 + Succinate | cytosol | 1.3.99.1 | k141_26_226 | -
PC: Pyruvate carboxylase | ATP + Bicarbonate + Pyruvate -> ADP + H+ + Oxaloacetate + Phosphate | cytosol | 6.4.1.1 | k141_86_274 or k141_86_275 | -
PDHcr: Pyruvate dehydrogenase (dihydrolipoamide dehydrogenase) reversible | Dihydrolipoamide + NAD+ -> H+ + Lipoamide + NADH | cytosol | 1.8.1.4 | k141_46_25 or k141_72_34 or k141_77_52 or k141_9_44 | -
AKGDa: Oxoglutarate dehydrogenase (lipoamide) | 2-Oxoglutarate + H+ + Lipoamide <-> CO2 + S Succinyldihydrolipoamide | cytosol | 1.2.4.2 | k141_111_23 | -